One subsystem of Path2Models BMID000000142431, a genome-scale metabolic model of Mycoplasma gallisepticum NC95_13295-2-2P: 2 reactions and 1 gene.
The model assigns no subsystems; reactions are grouped by the KEGG pathway of their KEGG reaction, so a group may be only a fragment of its pathway. Arrows are two-way because the pipeline did not curate directions.

1. L-cysteinylglycine dipeptidase, EC 3.4.11.1, 3.4.11.2, 3.4.11.23, 3.4.13.-, 3.4.13.18, 3.4.13.3
   H2O + L-cysteinylglycine ⇌ glycine + L-cysteine zwitterion  (intracellular)
   Genes: HFMG95NCA_3420
   KEGG R00899

2. R04951, EC 3.4.11.1, 3.4.11.2, 3.4.11.23, 3.4.13.-
   H2O + R-S-Cysteinylglycine ⇌ S-alkyl-L-cysteine + glycine  (intracellular)
   Genes: HFMG95NCA_3420
   KEGG R04951

Subsystem: Glutathione metabolism